phospholipid biosynthesis (CL(19:0cycv8c/16:0/14:0/14:0)) (PW001320)

Organism: Escherichia coli K-12 MG1655
Source: ECMDB

Reactions of these enzymes among the pathway's metabolites
1. Dihydroxyacetone phosphate + Hydrogen Ion + NADPH => NADP + Glycerol 3-phosphate; enzyme: Glycerol-3-phosphate dehydrogenase [NAD(P)+] (gpsA)
2. DG(19:1(9Z)/18:1(9Z)/0:0) + Hydrogen Ion + Cytidine triphosphate => Pyrophosphate + CDP-DG(19:1(9Z)/18:1(9Z)); enzyme: Phosphatidate cytidylyltransferase (cdsA)
3. CDP-DG(19:1(9Z)/18:1(9Z)) + Glycerol 3-phosphate => Hydrogen Ion + Cytidine monophosphate + PGP(18:1(9Z)/18:1(9Z)); enzyme: CDP-diacylglycerol--glycerol-3-phosphate 3-phosphatidyltransferase (pgsA)
4. PS(14:0/14:0) + Hydrogen Ion => PE(14:0/14:0) + Carbon dioxide; enzyme: Phosphatidylserine decarboxylase proenzyme (psd)

Proteins
1-acyl-sn-glycerol-3-phosphate acyltransferase (plsC, b3018, P26647); Acyl carrier protein (acpP, b1094, P0A6A8); CDP-diacylglycerol--glycerol-3-phosphate 3-phosphatidyltransferase (pgsA, b1912, P0ABF8); CDP-diacylglycerol--serine O-phosphatidyltransferase (pssA, b2585, P23830); Cardiolipin synthase C (clsC, b1046, P75919); Glycerol-3-phosphate acyltransferase (plsB, b4041, P0A7A7); Glycerol-3-phosphate dehydrogenase [NAD(P)+] (gpsA, b3608, P0A6S7); Phosphatidate cytidylyltransferase (cdsA, b0175, P0ABG1); Phosphatidylglycerophosphatase A (pgpA, b0418, P18200); Phosphatidylglycerophosphatase B (pgpB, b1278, P0A924); Phosphatidylserine decarboxylase proenzyme (psd, b4160, P0A8K1)

Metabolites
CDP-DG(19:1(9Z)/18:1(9Z)); CL(19:0cycv8c/16:0/14:0/14:0); Carbon dioxide; Coenzyme A; Cytidine monophosphate; Cytidine triphosphate; DG(19:1(9Z)/18:1(9Z)/0:0); Dihydroxyacetone phosphate; Ethanolamine; Glycerol 3-phosphate; Hydrogen ion; L-Serine; LPA(18:1(9Z)/0:0); NADP; NADPH; Octadecenoyl-CoA (N-C18:1CoA); PE(14:0/14:0); PG(16:0/19:0cycw8c); PGP(16:0/19:0cycw8c); PGP(18:1(9Z)/18:1(9Z)); PS(14:0/14:0); PS(19:iso/18:1(9Z)); Phosphate; Pyrophosphate; Stearoyl-CoA; Water